One subsystem of CA1 (SystemsBioinformatics/pub-data), a genome-scale metabolic model of Lactiplantibacillus plantarum WCFS1: 6 reactions and 3 genes.
The model file names no subsystems; reactions are grouped by the subsystem or pathway that their identifiers have in BiGG, VMH, KEGG or MetaCyc, so a group may be only a fragment of its pathway.

reaction | equation | compartment | EC | gene rule | PMID
Lysine oxygenase | O2 + L-Lysine => H2O + H+ + CO2 + 5-Aminopentanamide | cytosol | 1.13.12.2 | - | -
APENTAMAH | H2O + 5-Aminopentanamide => 5-Aminopentanoate + Ammonia | cytosol | 3.5.1.30 | lp_0433 | -
5-aminopentanoate:2-oxoglutarate aminotransferase | 2-Oxoglutarate + 5-Aminopentanoate <=> L-Glutamate + 5-Oxopentanoate | cytosol | 2.6.1.48 | - | -
Glutarate-semialdehyde:NAD+ oxidoreductase | H2O + NAD+ + 5-Oxopentanoate => 2 H+ + NADH + Glutarate | cytosol | 1.2.1.20 | lp_1160 or lp_3092 | -
Glutaryl-CoA synthetase | ATP + CoA + Glutarate => ADP + Phosphate + Glutaryl-CoA | cytosol | 6.2.1.6 | - | -
Glutaryl-CoA dehydrogenase (citosol) | H+ + FAD + Glutaryl-CoA => CO2 + FADH2 + Crotonoyl-CoA | cytosol | 1.3.99.7 | - | -

Subsystem: Lysine metabolism